One subsystem of 1261637.0 (lanl/friendlyNets), a genome-scale metabolic model of Anaerostipes sp. 992a: 7 reactions and 10 genes.
The model file names no subsystems; reactions are grouped by the subsystem or pathway that their identifiers have in BiGG, VMH, KEGG or MetaCyc, so a group may be only a fragment of its pathway.

1. oxaloacetate carboxy-lyase (pyruvate-forming), EC 1.1.1.38, 1.1.1.40, 4.1.1.112
   Oxaloacetate + H+ → CO2 + Pyruvate  (cytosol)
   Genes: WP_075669657.1 or WP_075669656.1

2. (R)-Lactate:NAD+ oxidoreductase, EC 1.1.1.28
   D-Lactate + NAD ⇌ NADH + Pyruvate + H+  (cytosol)
   Genes: WP_242946105.1 or WP_075670373.1

3. ATP:pyruvate,phosphate phosphotransferase, EC 2.7.9.1
   ATP + Phosphate + Pyruvate → PPi + AMP + Phosphoenolpyruvate + 2 H+  (cytosol)
   Genes: WP_075669605.1

4. Acetyl phosphate phosphohydrolase, EC 3.6.1.7
   H2O + Acetylphosphate → Phosphate + Acetate + H+  (cytosol)
   Genes: WP_075670183.1

5. (S)-Malate:NADP+ oxidoreductase(oxaloacetate-decarboxylating), EC 1.1.1.40
   NADP + L-Malate → NADPH + CO2 + Pyruvate  (cytosol)
   Genes: WP_075669307.1

6. Acetyl-CoA:formate C-acetyltransferase, EC 2.3.1.54
   Acetyl-CoA + Formate → CoA + Pyruvate  (cytosol)
   Genes: WP_075669127.1 or WP_143249546.1

7. (R)-S-Lactoylglutathione methylglyoxal-lyase (isomerizing), EC 4.4.1.5
   (R)-S-Lactoylglutathione ⇌ GSH + 2-Oxopropanal  (cytosol)
   Genes: WP_075670032.1

Subsystem: Pyruvate metabolism